One subsystem of SRR9220442.asm1 (Gibbons-Lab/2021_microbiome_course_data), a genome-scale metabolic model of an organism or community that the file does not name: 8 reactions and 6 genes.
The model file names no subsystems; reactions are grouped by the subsystem or pathway that their identifiers have in BiGG, VMH, KEGG or MetaCyc, so a group may be only a fragment of its pathway.

reaction | equation | compartment | EC | gene rule | PMID
ALAS | Glycine + H+ + Succinyl-CoA <=> 5-Amino-4-oxopentanoate + CO2 + CoA | cytosol | - | - | -
CHOLD3 | Choline + NADP+ => Betaine aldehyde + H+ + NADPH | cytosol | - | k141_18_359 or k141_18_447 | -
Betaine-aldehyde dehydrogenase | Betaine aldehyde + H2O + NAD+ => Glycine betaine + 2 H+ + NADH | cytosol | 1.2.1.8 | - | -
Glycine-cleavage complex | Glycine + H+ + Lipoylprotein S2X => S Aminomethyldihydrolipoylprotein CH6NS2X + CO2 | cytosol | 1.4.4.2 | k141_8_45 | -
2-Oxobutanoate dehydrogenase, cytosolic | 2-Oxobutanoate + CoA + NAD+ => CO2 + NADH + Propanoyl-CoA | cytosol | - | k141_17_533 | -
SERDA | L-Serine => 2-aminoprop-2-enoate + H2O + H+ | cytosol | - | k141_17_209 | -
APDH | 2-aminoprop-2-enoate + H2O + H+ => Ammonium + Pyruvate | cytosol | - | - | -
L-serine ammonia-lyase | L-Serine => H+ + Ammonia + Pyruvate | cytosol | 4.3.1.15, 4.3.1.17, 4.3.1.19 | k141_7_4 | -

Subsystem: Glycine, serine and threonine metabolism